Lactobacillus rhamnosus K32 (Tjmoutinho/Lactobacillus): Reactions with no subsystem (part 2 of 2)
Organism: Lacticaseibacillus rhamnosus
297 reactions and 226 genes.

151. rxn06759, EC 2.4.99.8
   CMP-N-acetylneuraminate + GM1 <=> CMP + H+ + GD1b  (cytosol)
   Genes: 1300223_._3_._peg_._366

152. ATP:nucleoside-phosphate phosphotransferase, EC 2.7.4.4
   ATP + Nucleoside phosphate <=> ADP + NDP  (cytosol)
   Genes: 1300223_._3_._peg_._360

153. myristoyl-lipoteichoic acid synthesis (n=24), unlinked, D-alanine substituted
   24 ATP + 24 D-Alanine + Myristoyllipoteichoic acid (n=24), linked, unsubstituted => 24 PPi + 24 AMP + 50 H+ + Myristoyllipoteichoic acid (n=24), linked, D-alanine substituted  (cytosol)
   Genes: 1300223_._3_._peg_._1578

154. diacylglycerol kinase (n-C14:1), EC 2.7.1.107
   ATP + 1,2-Diacyl-sn-glycerol ditetradec-7-enoyl <=> ADP + 1,2-ditetradec-7-enoyl-sn-glycerol 3-phosphate  (cytosol)
   Genes: 1300223_._3_._peg_._250

155. CDP-diacylglycerol synthetase (n-C14:1), EC 2.7.7.41
   CTP + 1,2-ditetradec-7-enoyl-sn-glycerol 3-phosphate <=> PPi + H+ + CDP-1,2-ditetradec-7-enoylglycerol  (cytosol)
   Genes: 1300223_._3_._peg_._308

156. O3-acetyl-L-serine:thiosulfate 2-amino-2-carboxyethyltransferase (reducing, L-cysteine-forming), EC 2.5.1.47, 2.5.1.49
   H2S2O3 + O-Acetyl-L-serine + trdrd => Acetate + H+ + Sulfite + L-Cysteine + trdox  (cytosol)
   Genes: 1300223_._3_._peg_._2615

157. citrate oxaloacetate-lyase (forming acetate from the pro-S carboxymethyl group of citrate), EC 4.1.3.6
   Citrate <=> Acetate + Oxaloacetate  (cytosol)
   Genes: 1300223_._3_._peg_._2014 or 1300223_._3_._peg_._2015 or 1300223_._3_._peg_._2013

158. NADH dehydrogenase (menaquinone-8 & 0 protons), EC 1.6.5.3
   NADH + H+ + Menaquinone 8 => NAD + Menaquinol 8  (cytosol)
   Genes: 1300223_._3_._peg_._1075

159. quinone reductase, EC 1.6.5.2, 1.6.5.3
   NADH + H+ + 2-Demethylmenaquinone 8 => NAD + 2-Demethylmenaquinol 8  (cytosol)
   Genes: 1300223_._3_._peg_._1075

160. rxn02687, EC 1.1.1.379, 1.2.1.-
   NAD + (R)-Mandelate <=> NADH + H+ + Benzoylformate  (cytosol)
   Genes: 1300223_._3_._peg_._2241

161. 4-methyl-pentanoyl-ACP:malonyl-[acyl-carrier-protein] C-acyltransferase (decarboxylating), EC 2.3.1.0
   Malonyl-acyl-carrierprotein- + 4-methyl-pentanoyl-ACP => CO2 + ACP + 6-methyl-3-oxo-heptanoyl-ACP  (cytosol)
   Genes: 1300223_._3_._peg_._2325 and 1300223_._3_._peg_._2330

162. ATP:sedoheptulose 1-phosphotransferase, EC 2.7.1.3
   ATP + Volemulose <=> ADP + Sedoheptulose 1-phosphate  (cytosol)
   Genes: 1300223_._3_._peg_._2980

163. reduced-riboflavin:NAD+ oxidoreductase, EC 1.5.1.30, 1.5.1.41
   NADH + 2 H+ + Riboflavin <=> NAD + Reduced riboflavin  (cytosol)
   Genes: 1300223_._3_._peg_._369

164. 2-Acetolactate carboxy-lyase, EC 4.1.1.5
   H+ + ALCTT => CO2 + ACTN  (cytosol)
   Genes: 1300223_._3_._peg_._2034

165. NAD kinase (dTTP), EC 2.7.1.23
   NAD + TTP <=> NADP + H+ + dTDP  (cytosol)
   Genes: 1300223_._3_._peg_._1749

166. methionyl aminopeptidase
   H2O + gly-pro-L => Glycine + L-Proline  (cytosol)
   Genes: 1300223_._3_._peg_._1267 or (1300223_._3_._peg_._2772 or 1300223_._3_._peg_._373 or 1300223_._3_._peg_._790)

167. FACOAL150(anteiso), EC 6.2.1.3
   ATP + CoA + fa4 => PPi + AMP + fa4coa  (cytosol)
   Genes: 1300223_._3_._peg_._1446

168. lactate oxidation, EC 1.1.2.3
   L-Lactate + Ubiquinone-8 => Pyruvate + Ubiquinol-8  (cytosol)
   Genes: 1300223_._3_._peg_._2588 or 1300223_._3_._peg_._712 or 1300223_._3_._peg_._729 or 1300223_._3_._peg_._94

169. 2-Acetolactate pyruvate-lyase (carboxylating), EC 2.2.1.6
   TPP + ALCTT <=> Pyruvate + 2-Hydroxyethyl-ThPP  (cytosol)
   Genes: 1300223_._3_._peg_._2033

170. 6-methyl-heptanoyl-ACP:malonyl-[acyl-carrier-protein] C-acyltransferase (decarboxylating), EC 2.3.1.0
   Malonyl-acyl-carrierprotein- + 6-methyl-heptanoyl-ACP => CO2 + ACP + 8-methyl-3-oxo-nonanoyl-ACP  (cytosol)
   Genes: 1300223_._3_._peg_._2325 and 1300223_._3_._peg_._2330

171. isopentadecanoyl-Diacylglycerol kinase, EC 2.7.1.107
   ATP + 1,2-Diisopentadecanoyl-sn-glycerol <=> ADP + 1,2-diisopentadecanoyl-sn-glycerol 3-phosphate  (cytosol)
   Genes: 1300223_._3_._peg_._250

172. isopentadecanoyl-phosphatidate cytidylyltransferase, EC 2.7.7.41
   CTP + 1,2-diisopentadecanoyl-sn-glycerol 3-phosphate <=> PPi + H+ + CDP-1,2-diisopentadecanoylglycerol  (cytosol)
   Genes: 1300223_._3_._peg_._308

173. Biuret amidohydrolase, EC 3.5.1.84
   H2O + H+ + Biuret <=> CO2 + NH3 + Urea  (cytosol)
   Genes: 1300223_._3_._peg_._87

174. D-ribose aldose-ketose-isomerase, EC 5.3.1.20
   D-Ribose <=> D-Ribulose  (cytosol)
   Genes: 1300223_._3_._peg_._1798

175. diacylglycerol kinase (n-C18:1), EC 2.7.1.107
   ATP + 1,2-Diacyl-sn-glycerol dioctadec-11-enoyl <=> ADP + 1,2-dioctadec-11-enoyl-sn-glycerol 3-phosphate  (cytosol)
   Genes: 1300223_._3_._peg_._250

176. CDP-diacylglycerol synthetase (n-C18:1), EC 2.7.7.41
   CTP + 1,2-dioctadec-11-enoyl-sn-glycerol 3-phosphate <=> PPi + H+ + CDP-1,2-dioctadec-11-enoylglycerol  (cytosol)
   Genes: 1300223_._3_._peg_._308

177. diacylglycerol kinase (n-C16:0), EC 2.7.1.107
   ATP + 1,2-Diacyl-sn-glycerol dihexadecanoyl <=> ADP + 1,2-dihexadecanoyl-sn-glycerol 3-phosphate  (cytosol)
   Genes: 1300223_._3_._peg_._250

178. CDP-diacylglycerol synthetase (n-C16:0), EC 2.7.7.41
   CTP + 1,2-dihexadecanoyl-sn-glycerol 3-phosphate <=> PPi + H+ + CDP-1,2-dihexadecanoylglycerol  (cytosol)
   Genes: 1300223_._3_._peg_._308

179. isopentadecanoyl-lipoteichoic acid synthesis (n=24), unlinked, D-alanine substituted
   24 ATP + 24 D-Alanine + Isopentadecanoyllipoteichoic acid (n=24), linked, unsubstituted => 24 PPi + 24 AMP + 48 H+ + Isopentadecanoyllipoteichoic acid (n=24), linked, D-alanine substituted  (cytosol)
   Genes: 1300223_._3_._peg_._1578

180. Undecaprenyl-diphospho-N-acetylmuramoyl-(N-acetylglucosamine)-, EC 6.3.1.2
   ATP + NH3 + Undecaprenyl-diphospho-N-acetylmuramoyl-(N-acetylglucosamine)-L-alanyl-D-glutamyl-L-lysyl-D-alanyl-D-alanine => ADP + Phosphate + H+ + Undecaprenyl-diphospho-N-acetylmuramoyl-(N-acetylglucosamine)-L-alanyl-D-glutaminyl-L-lysyl-D-alanyl-D-alanine  (cytosol)
   Genes: 1300223_._3_._peg_._382

181. guanylate kinase (GMP:dATP)
   H+ + dATP + GMP <=> GDP + dADP  (cytosol)
   Genes: 1300223_._3_._peg_._360

182. rxn03282, EC 1.1.1.1
   NAD + 5beta-Cholestane-3alpha,7alpha,26-triol <=> NADH + H+ + 3alpha,7alpha-Dihydroxy-5beta-cholestan-26-al  (cytosol)
   Genes: 1300223_._3_._peg_._1511 or 1300223_._3_._peg_._993

183. Isomaltose 6-alpha-D-glucanohydrolase, EC 3.2.1.10
   H2O + Brachiose => 2 D-Glucose  (cytosol)
   Genes: 1300223_._3_._peg_._1385 or 1300223_._3_._peg_._2719 or 1300223_._3_._peg_._990

184. RNA transcription
   => RNA transcription  (cytosol)
   Genes: (1300223_._3_._peg_._1424 or 1300223_._3_._peg_._1519) and 1300223_._3_._peg_._1423 and 1300223_._3_._peg_._1557 and 1300223_._3_._peg_._239 and 1300223_._3_._peg_._303 and 1300223_._3_._peg_._336 and 1300223_._3_._peg_._573 and 1300223_._3_._peg_._861 and 1300223_._3_._peg_._862

185. N-Methylhexanamide amidohydrolase, EC 3.5.1.39
   H2O + N-Methylhexanamide <=> Methanamine + Hexanoate  (cytosol)
   Genes: 1300223_._3_._peg_._1726 or 1300223_._3_._peg_._1791

186. ATP:[protein]-L-tyrosine O-phosphotransferase (receptor-type), EC 2.7.10.1, 2.7.10.2, 2.7.12.1
   ATP + Protein tyrosine <=> ADP + Protein tyrosine phosphate  (cytosol)
   Genes: 1300223_._3_._peg_._154

187. alpha-D-Hexose 1-phosphate 1,6-phosphomutase, EC 5.4.2.2
   alpha-D-Hexose 1-phosphate <=> alpha-D-Hexose 6-phosphate  (cytosol)
   Genes: 1300223_._3_._peg_._1382

188. isotetradecanoyl-lipoteichoic acid synthesis (n=24), unlinked, D-alanine substituted
   24 ATP + 24 D-Alanine + Isotetradecanoyllipoteichoic acid (n=24), linked, unsubstituted => 24 PPi + 24 AMP + 48 H+ + Isotetradecanoyllipoteichoic acid (n=24), linked, D-alanine substituted  (cytosol)
   Genes: 1300223_._3_._peg_._1578

189. aminopeptidase, EC 3.4.13.18
   H2O + Ala-Leu => L-Alanine + L-Leucine  (cytosol)
   Genes: 1300223_._3_._peg_._1267 or (1300223_._3_._peg_._2772 or 1300223_._3_._peg_._373 or 1300223_._3_._peg_._790)

190. Secondary_alcohol:NAD+ oxidoreductase, EC 1.1.1.1
   NAD + Secondary alcohol <=> NADH + H+ + Ketone  (cytosol)
   Genes: 1300223_._3_._peg_._1511 or 1300223_._3_._peg_._993

191. myristoyl-lipoteichoic acid synthesis (n=24), linked, glucose substituted, EC 2.4.1.52
   24 UDP-glucose + Myristoyllipoteichoic acid (n=24), linked, unsubstituted <=> 24 UDP + Myristoyllipoteichoic acid (n=24), linked, glucose substituted  (cytosol)
   Genes: 1300223_._3_._peg_._2348 or 1300223_._3_._peg_._2349 or 1300223_._3_._peg_._2775 or 1300223_._3_._peg_._2776 or 1300223_._3_._peg_._786 or 1300223_._3_._peg_._787

192. FACOAL170(anteiso), EC 6.2.1.3
   ATP + CoA + fa12 => PPi + AMP + fa12coa  (cytosol)
   Genes: 1300223_._3_._peg_._1446

193. Protein biosynthesis
   => Protein biosynthesis  (cytosol)
   Genes: (1300223_._3_._peg_._1742 or 1300223_._3_._peg_._2485) and 1300223_._3_._peg_._108 and 1300223_._3_._peg_._1080 and 1300223_._3_._peg_._109 and 1300223_._3_._peg_._1297 and 1300223_._3_._peg_._1298 and 1300223_._3_._peg_._1299 and 1300223_._3_._peg_._1434 and 1300223_._3_._peg_._1435 and 1300223_._3_._peg_._1524 and 1300223_._3_._peg_._1525 and 1300223_._3_._peg_._1532 and 1300223_._3_._peg_._1533 and 1300223_._3_._peg_._1534 and 1300223_._3_._peg_._1535 and 1300223_._3_._peg_._1536 and 1300223_._3_._peg_._1537 and 1300223_._3_._peg_._1538 and 1300223_._3_._peg_._1539 and 1300223_._3_._peg_._1540 and 1300223_._3_._peg_._1541 and 1300223_._3_._peg_._1542 and 1300223_._3_._peg_._1543 and 1300223_._3_._peg_._1544 and 1300223_._3_._peg_._1545 and 1300223_._3_._peg_._1546 and 1300223_._3_._peg_._1547 and 1300223_._3_._peg_._1548 and 1300223_._3_._peg_._1549 and 1300223_._3_._peg_._1550 and 1300223_._3_._peg_._1551 and 1300223_._3_._peg_._1555 and 1300223_._3_._peg_._1556 and 1300223_._3_._peg_._1558 and 1300223_._3_._peg_._1565 and 1300223_._3_._peg_._1764 and 1300223_._3_._peg_._2026 and 1300223_._3_._peg_._2040 and 1300223_._3_._peg_._2085 and 1300223_._3_._peg_._218 and 1300223_._3_._peg_._2235 and 1300223_._3_._peg_._2352 and 1300223_._3_._peg_._2390 and 1300223_._3_._peg_._2397 and 1300223_._3_._peg_._24 and 1300223_._3_._peg_._241 and 1300223_._3_._peg_._242 and 1300223_._3_._peg_._254 and 1300223_._3_._peg_._259 and 1300223_._3_._peg_._260 and 1300223_._3_._peg_._2925 and 1300223_._3_._peg_._31 and 1300223_._3_._peg_._313 and 1300223_._3_._peg_._325 and 1300223_._3_._peg_._329 and 1300223_._3_._peg_._347 and 1300223_._3_._peg_._355 and 1300223_._3_._peg_._374 and 1300223_._3_._peg_._376 and 1300223_._3_._peg_._402 and 1300223_._3_._peg_._403 and 1300223_._3_._peg_._427 and 1300223_._3_._peg_._428 and 1300223_._3_._peg_._432 and 1300223_._3_._peg_._467 and 1300223_._3_._peg_._508 and 1300223_._3_._peg_._559 and 1300223_._3_._peg_._561 and 1300223_._3_._peg_._571 and 1300223_._3_._peg_._63 and 1300223_._3_._peg_._694 and 1300223_._3_._peg_._720 and 1300223_._3_._peg_._738 and 1300223_._3_._peg_._745

194. D-Mannitol-1-phosphate:NAD+ 5-oxidoreductase, EC 1.1.1.17
   NAD + D-mannitol-1-phosphate <=> NADH + H+ + D-fructose-6-phosphate  (cytosol)
   Genes: 1300223_._3_._peg_._603 or 1300223_._3_._peg_._603

195. ITP:D-fructose-6-phosphate 1-phosphotransferase, EC 2.7.1.11
   ITP + D-fructose-6-phosphate <=> H+ + IDP + D-fructose-1,6-bisphosphate  (cytosol)
   Genes: 1300223_._3_._peg_._1108

196. UTP:D-fructose-6-phosphate 1-phosphotransferase, EC 2.7.1.11
   UTP + D-fructose-6-phosphate <=> UDP + H+ + D-fructose-1,6-bisphosphate  (cytosol)
   Genes: 1300223_._3_._peg_._1108

197. ADP:D-fructose-6-phosphate 1-phosphotransferase, EC 2.7.1.146
   ADP + D-fructose-6-phosphate <=> AMP + 2 H+ + D-fructose-1,6-bisphosphate  (cytosol)
   Genes: 1300223_._3_._peg_._2740 or 1300223_._3_._peg_._2745 or 1300223_._3_._peg_._817 or 1300223_._3_._peg_._822

198. CTP:D-fructose-6-phosphate 1-phosphotransferase, EC 2.7.1.11
   CTP + D-fructose-6-phosphate <=> H+ + CDP + D-fructose-1,6-bisphosphate  (cytosol)
   Genes: 1300223_._3_._peg_._1108

199. D-mannose-6-phosphate aldose-ketose-isomerase, EC 5.3.1.8
   D-mannose-6-phosphate <=> D-fructose-6-phosphate  (cytosol)
   Genes: 1300223_._3_._peg_._2785 or 1300223_._3_._peg_._777

200. D-glucose-6-phosphate aldose-ketose-isomerase, EC 5.3.1.9
   D-glucose-6-phosphate <=> D-fructose-6-phosphate  (cytosol)
   Genes: 1300223_._3_._peg_._1236

201. 12-methyl-tridecanoyl-ACP:malonyl-[acyl-carrier-protein] C-acyltransferase (decarboxylating), EC 2.3.1.0
   Malonyl-acyl-carrierprotein- + 12-methyl-tridecanoyl-ACP => CO2 + ACP + 14-methyl-3-oxo-pentadecanoyl-ACP  (cytosol)
   Genes: 1300223_._3_._peg_._2325 and 1300223_._3_._peg_._2330

202. isohexadecanoyl-Diacylglycerol kinase, EC 2.7.1.107
   ATP + 1,2-Diisohexadecanoyl-sn-glycerol <=> ADP + 1,2-diisohexadecanoyl-sn-glycerol 3-phosphate  (cytosol)
   Genes: 1300223_._3_._peg_._250

203. isohexadecanoyl-phosphatidate cytidylyltransferase, EC 2.7.7.41
   CTP + 1,2-diisohexadecanoyl-sn-glycerol 3-phosphate <=> PPi + H+ + CDP-1,2-diisohexadecanoylglycerol  (cytosol)
   Genes: 1300223_._3_._peg_._308

204. palmitoyl-lipoteichoic acid synthesis (n=24), unlinked, D-alanine substituted
   24 ATP + 24 D-Alanine + Palmitoyllipoteichoic acid (n=24), linked, unsubstituted => 24 PPi + 24 AMP + 48 H+ + Palmitoyllipoteichoic acid (n=24), linked, D-alanine substituted  (cytosol)
   Genes: 1300223_._3_._peg_._1578

205. isohexadecanoyl-lipoteichoic acid synthesis (n=24), unlinked, D-alanine substituted
   24 ATP + 24 D-Alanine + Isohexadecanoyllipoteichoic acid (n=24), linked, unsubstituted => 24 PPi + 24 AMP + 48 H+ + Isohexadecanoyllipoteichoic acid (n=24), linked, D-alanine substituted  (cytosol)
   Genes: 1300223_._3_._peg_._1578

206. Sepiapterin aminohydrolase, EC 3.5.4.24
   H2O + H+ + Sepiapterin <=> NH3 + Xanthopterin-B2  (cytosol)
   Genes: 1300223_._3_._peg_._1817

207. fatty-acid--CoA ligase (hexadecenoate), peroxisomal
   ATP + CoA + hexadecenoate => PPi + AMP + Hexadecenoyl-CoA  (cytosol)
   Genes: 1300223_._3_._peg_._1446

208. Maltodextrin glucosidase (dextrin)
   5 H2O + Dextrin => 6 D-Glucose  (cytosol)
   Genes: 1300223_._3_._peg_._1385 or 1300223_._3_._peg_._2719 or 1300223_._3_._peg_._990

209. anteisopentadecanoyl-lipoteichoic acid synthesis (n=24), linked, glucose substituted, EC 2.4.1.52
   24 UDP-glucose + Anteisopentadecanoyllipoteichoic acid (n=24), linked, unsubstituted <=> 24 UDP + Anteisopentadecanoyllipoteichoic acid (n=24), linked, glucose substituted  (cytosol)
   Genes: 1300223_._3_._peg_._2348 or 1300223_._3_._peg_._2349 or 1300223_._3_._peg_._2775 or 1300223_._3_._peg_._2776 or 1300223_._3_._peg_._786 or 1300223_._3_._peg_._787

210. UDPglucosamine 4-epimerase, EC 5.1.3.16
   UDP-glucosamine <=> UDP-galactosamine  (cytosol)
   Genes: 1300223_._3_._peg_._2549 or 1300223_._3_._peg_._2938

211. Arbutin 6-phosphate glucohydrolase, EC 3.2.1.86
   H2O + Arbutin-6P <=> D-glucose-6-phosphate + Quinol  (cytosol)
   Genes: 1300223_._3_._peg_._2196 or 1300223_._3_._peg_._2825

212. 6-phospho-beta-glucosidase
   H2O + Salicin-6P => D-glucose-6-phosphate + Saligenin  (cytosol)
   Genes: 1300223_._3_._peg_._2196 or 1300223_._3_._peg_._2825

213. ATP:erythritol 4-phosphotransferase, EC 2.7.1.27
   ATP + Phycite <=> ADP + D-Erythritol 4-phosphate  (cytosol)
   Genes: 1300223_._3_._peg_._1016 or 1300223_._3_._peg_._2553

214. 3-Oxooctodecanoyl-ACP:malonyl-[acyl-carrier-protein] C-acyltransferase (decarboxylating), EC 2.3.1.0
   hexadecanoyl-acp + Malonyl-acyl-carrierprotein- => CO2 + ACP + 3-Oxooctodecanoyl-ACP  (cytosol)
   Genes: 1300223_._3_._peg_._2325 and 1300223_._3_._peg_._2330

215. rxn04132
   H2O + 5-Hydroxyisourate => CO2 + H+ + (R)-Allantoin  (cytosol)

216. L-Lactate dehydrogenase (menaquinone), EC 1.1.2.3
   L-Lactate + Menaquinone 8 => Pyruvate + Menaquinol 8  (cytosol)
   Genes: 1300223_._3_._peg_._2588 or 1300223_._3_._peg_._712 or 1300223_._3_._peg_._729 or 1300223_._3_._peg_._94

217. ATP:viomycin O-phosphotransferase, EC 2.7.1.103
   ATP + Viomycin <=> ADP + H+ + O-Phosphoviomycin  (cytosol)
   Genes: 1300223_._3_._peg_._250

218. anteisopentadecanoyl-Diacylglycerol kinase, EC 2.7.1.107
   ATP + 1,2-Dianteisopentadecanoyl-sn-glycerol <=> ADP + 1,2-dianteisopentadecanoyl-sn-glycerol 3-phosphate  (cytosol)
   Genes: 1300223_._3_._peg_._250

219. anteisopentadecanoyl-phosphatidate cytidylyltransferase, EC 2.7.7.41
   CTP + 1,2-dianteisopentadecanoyl-sn-glycerol 3-phosphate <=> PPi + H+ + CDP-1,2-dianteisopentadecanoylglycerol  (cytosol)
   Genes: 1300223_._3_._peg_._308

220. anteisopentadecanoyl-lipoteichoic acid synthesis (n=24), unlinked, D-alanine substituted
   24 ATP + 24 D-Alanine + Anteisopentadecanoyllipoteichoic acid (n=24), linked, unsubstituted => 24 PPi + 24 AMP + 47 H+ + Anteisopentadecanoyllipoteichoic acid (n=24), linked, D-alanine substituted  (cytosol)
   Genes: 1300223_._3_._peg_._1578

221. ATP:protein-L-histidine N(pi)-phosphotransferase, EC 2.7.13.1
   ATP + Protein histidine <=> ADP + H+ + Protein N-pros-phosphohistidine  (cytosol)
   Genes: 1300223_._3_._peg_._2168 or 1300223_._3_._peg_._2254

222. FACOAL140(ISO), EC 6.2.1.3
   ATP + CoA + fa1 => PPi + AMP + fa1coa  (cytosol)
   Genes: 1300223_._3_._peg_._1446

223. isotetradecanoyl-lipoteichoic acid synthesis (n=24), linked, glucose substituted, EC 2.4.1.52
   24 UDP-glucose + Isotetradecanoyllipoteichoic acid (n=24), linked, unsubstituted <=> 24 UDP + Isotetradecanoyllipoteichoic acid (n=24), linked, glucose substituted  (cytosol)
   Genes: 1300223_._3_._peg_._2348 or 1300223_._3_._peg_._2349 or 1300223_._3_._peg_._2775 or 1300223_._3_._peg_._2776 or 1300223_._3_._peg_._786 or 1300223_._3_._peg_._787

224. rxn06750, EC 2.4.99.8
   CMP-N-acetylneuraminate + GM2 <=> CMP + H+ + GD2  (cytosol)
   Genes: 1300223_._3_._peg_._366

225. PPTT, EC 2.5.1.-, 2.5.1.33
   Isopentenyldiphosphate + pendp => PPi + H+ + all-trans-Hexaprenyl diphosphate  (cytosol)
   Genes: (1300223_._3_._peg_._2255 or 1300223_._3_._peg_._2373) or 1300223_._3_._peg_._2372

226. trans-hexaprenyltranstransferase, EC 2.5.1.-, 2.5.1.30
   Isopentenyldiphosphate + all-trans-Hexaprenyl diphosphate => PPi + H+ + all-trans-Heptaprenyl diphosphate  (cytosol)
   Genes: (1300223_._3_._peg_._2255 or 1300223_._3_._peg_._2373) and 1300223_._3_._peg_._2372

227. rxn12008, EC 2.5.1.-
   Isopentenyldiphosphate + all-trans-Heptaprenyl diphosphate => PPi + H+ + Farnesylfarnesylgeraniol  (cytosol)

228. [Protein]-L-serine epimerase, EC 5.1.1.16
   Protein serine <=> [Protein]-D-serine  (cytosol)
   Genes: 1300223_._3_._peg_._1580

229. FACOAL170(ISO), EC 6.2.1.3
   ATP + CoA + fa11 => PPi + AMP + fa11coa  (cytosol)
   Genes: 1300223_._3_._peg_._1446

230. CMP-N-acetylneuraminate:alpha-N-acetylneuraminyl-2,3-beta-D-galactoside alpha-2,8-N-acetylneuraminyltransferase, EC 2.4.99.8
   CMP-N-acetylneuraminate + alpha-N-Acetylneuraminyl-2,3-beta-D-galactosyl-R <=> CMP + H+ + alpha-N-Acetylneuraminyl-2,8-alpha-N-acetylneuraminyl-2,3-beta-D- galactosyl-R  (cytosol)
   Genes: 1300223_._3_._peg_._366

231. S-Methyl-3-phospho-1-thio-D-glycerate phosphohydrolase, EC 3.1.3.14
   H2O + S-Methyl-3-phospho-1-thio-D-glycerate <=> Phosphate + H+ + S-Methyl-1-thio-D-glycerate  (cytosol)
   Genes: 1300223_._3_._peg_._1493

232. isohexadecanoyl-lipoteichoic acid synthesis (n=24), linked, glucose substituted, EC 2.4.1.52
   24 UDP-glucose + Isohexadecanoyllipoteichoic acid (n=24), linked, unsubstituted <=> 24 UDP + Isohexadecanoyllipoteichoic acid (n=24), linked, glucose substituted  (cytosol)
   Genes: 1300223_._3_._peg_._2348 or 1300223_._3_._peg_._2349 or 1300223_._3_._peg_._2775 or 1300223_._3_._peg_._2776 or 1300223_._3_._peg_._786 or 1300223_._3_._peg_._787

233. Lysolecithin 2,3-acylmutase, EC 5.4.1.1
   3-Lysolecithin <=> 2-Lysolecithin  (cytosol)
   Genes: 1300223_._3_._peg_._1341 or 1300223_._3_._peg_._1708

234. FACOAL150(ISO), EC 6.2.1.3
   ATP + CoA + fa3 => PPi + AMP + fa3coa  (cytosol)
   Genes: 1300223_._3_._peg_._1446

235. CoA,glutathione:NADP+ oxidoreductase (disulfide-forming), EC 1.8.1.10
   NADP + CoA + GSH <=> NADPH + CoA-glutathione  (cytosol)
   Genes: 1300223_._3_._peg_._2183

236. Dihydrolipoamide:NAD+ oxidoreductase, EC 1.8.1.4
   NAD + Dihydrolipoamide <=> NADH + H+ + Lipoamide  (cytosol)
   Genes: 1300223_._3_._peg_._93

237. 2-oxoglutarate:[dihydrolipoyllysine-residue succinyltransferase]-lipoyllysine 2-oxidoreductase (decarboxylating, acceptor-succinylating), EC 1.2.4.2
   2-Oxoglutarate + H+ + Lipoamide <=> CO2 + S-Succinyldihydrolipoamide  (cytosol)
   Genes: 1300223_._3_._peg_._2644

238. diacylglycerol kinase (n-C12:0), EC 2.7.1.107
   ATP + 1,2-Diacyl-sn-glycerol didodecanoyl <=> ADP + 1,2-didodecanoyl-sn-glycerol 3-phosphate  (cytosol)
   Genes: 1300223_._3_._peg_._250

239. CDP-diacylglycerol synthetase (n-C12:0), EC 2.7.7.41
   CTP + 1,2-didodecanoyl-sn-glycerol 3-phosphate <=> PPi + H+ + CDP-1,2-didodecanoylglycerol  (cytosol)
   Genes: 1300223_._3_._peg_._308

240. 6-phospho-beta-D-glucosyl-(1->4)-D-glucose 6-phosphoglucohydrolase, EC 3.2.1.86
   H2O + cellobiose 6-phoshate => D-Glucose + D-glucose-6-phosphate  (cytosol)
   Genes: (1300223_._3_._peg_._2196 or 1300223_._3_._peg_._2825) or (1300223_._3_._peg_._2196 or 1300223_._3_._peg_._2825)

241. Undecaprenyl-diphospho-N-acetylmuramoyl-(N-acetylglucosamine)-, EC 6.3.1.2
   ATP + NH3 + Undecaprenyl-diphospho-N-acetylmuramoyl--N-acetylglucosamine-L-ala-D-glu-meso-2-6-diaminopimeloyl-D-ala-D-ala => ADP + Phosphate + H+ + Undecaprenyl-diphospho-N-acetylmuramoyl-(N-acetylglucosamine)-L-alanyl-D-glutaminyl-meso-2,6-diaminopimeloyl-D-alanyl-D-alanine  (cytosol)
   Genes: 1300223_._3_._peg_._382

242. rxn03931, EC 3.7.1.-
   H2O + DKDI => H+ + DKH  (cytosol)
   Genes: 1300223_._3_._peg_._1889

243. ATP:5-dehydro-2-deoxy-D-gluconate 6-phosphotransferase
   ATP + DKH <=> ADP + H+ + DKHP  (cytosol)
   Genes: 1300223_._3_._peg_._1887 and 1300223_._3_._peg_._1888

244. adenylate kinase (Inorganic triphosphate)
   AMP + Triphosphate <=> ADP + PPi  (cytosol)
   Genes: 1300223_._3_._peg_._1553

245. rxn04133
   H2O + 5-Hydroxyisourate => CO2 + H+ + Allantoin  (cytosol)

246. Acetamide amidohydrolase, EC 3.5.1.4
   H2O + Acetamide => NH3 + Acetate  (cytosol)
   Genes: 1300223_._3_._peg_._587

247. 8-methyl-nonanoyl-ACP:malonyl-[acyl-carrier-protein] C-acyltransferase (decarboxylating), EC 2.3.1.0
   Malonyl-acyl-carrierprotein- + 8-methyl-nonanoyl-ACP => CO2 + ACP + 10-methyl-3-oxo-undecanoyl-ACP  (cytosol)
   Genes: 1300223_._3_._peg_._2325 and 1300223_._3_._peg_._2330

248. hydrogen peroxide reductase (thioredoxin), EC 1.11.1.-
   H2O2 + trdrd => 2 H2O + trdox  (cytosol)
   Genes: Thioredoxin

249. Cystathionine L-homocysteine-lyase (deaminating), EC 4.4.1.8
   H2O + Cystathionine => NH3 + Pyruvate + Homocysteine  (cytosol)
   Genes: 1300223_._3_._peg_._1757

250. isotetradecanoyl-Diacylglycerol kinase, EC 2.7.1.107
   ATP + 1,2-Diisotetradecanoyl-sn-glycerol <=> ADP + 1,2-diisotetradecanoyl-sn-glycerol 3-phosphate  (cytosol)
   Genes: 1300223_._3_._peg_._250

251. isotetradecanoyl-phosphatidate cytidylyltransferase, EC 2.7.7.41
   CTP + 1,2-diisotetradecanoyl-sn-glycerol 3-phosphate <=> PPi + H+ + CDP-1,2-diisotetradecanoylglycerol  (cytosol)
   Genes: 1300223_._3_._peg_._308

252. S-Alkyl-L-cysteine S-oxide alkyl-sulfenate-lyase, EC 4.4.1.4
   S-Alkyl-L-cysteine S-oxide <=> Dehydroalanine + Alkyl sulfenate  (cytosol)
   Genes: 1300223_._3_._peg_._1757

253. fatty-acid--CoA ligase (octadecenoate)
   ATP + CoA + octadecenoate => PPi + AMP + Octadecenoyl-CoA  (cytosol)
   Genes: 1300223_._3_._peg_._1446

254. diacylglycerol kinase (n-C14:0), EC 2.7.1.107
   ATP + 1,2-Diacyl-sn-glycerol ditetradecanoyl <=> ADP + 1,2-ditetradecanoyl-sn-glycerol 3-phosphate  (cytosol)
   Genes: 1300223_._3_._peg_._250

255. CDP-diacylglycerol synthetase (n-C14:0), EC 2.7.7.41
   CTP + 1,2-ditetradecanoyl-sn-glycerol 3-phosphate <=> PPi + H+ + CDP-1,2-ditetradecanoylglycerol  (cytosol)
   Genes: 1300223_._3_._peg_._308

256. 2-dehydropantoate formaldehyde-lyase (3-methyl-2-oxobutanoate-forming), EC 2.1.2.11, 4.1.2.12
   2-Dehydropantoate <=> Formaldehyde + 3-Methyl-2-oxobutanoate  (cytosol)
   Genes: 1300223_._3_._peg_._1697

257. formaldehyde:NAD+ oxidoreductase (mycothiol-formylating), EC 1.2.1.-, 1.2.1.66
   NAD + Formaldehyde + Mycothiol <=> NADH + H+ + S-Formylmycothiol  (cytosol)
   Genes: 1300223_._3_._peg_._2241

258. 10-methyl-undecanoyl-ACP:malonyl-[acyl-carrier-protein] C-acyltransferase (decarboxylating), EC 2.3.1.0
   Malonyl-acyl-carrierprotein- + 10-methyl-undecanoyl-ACP => CO2 + ACP + 12-methyl-3-oxo-tridecanoyl-ACP  (cytosol)
   Genes: 1300223_._3_._peg_._2325 and 1300223_._3_._peg_._2330

259. diacylglycerol kinase (n-C16:1), EC 2.7.1.107
   ATP + 1,2-Diacyl-sn-glycerol dihexadec-9-enoyl <=> ADP + 1,2-dihexadec-9-enoyl-sn-glycerol 3-phosphate  (cytosol)
   Genes: 1300223_._3_._peg_._250

260. CDP-diacylglycerol synthetase (n-C16:1), EC 2.7.7.41
   CTP + 1,2-dihexadec-9-enoyl-sn-glycerol 3-phosphate <=> PPi + H+ + CDP-1,2-dihexadec-9-enoylglycerol  (cytosol)
   Genes: 1300223_._3_._peg_._308

261. 2-octaprenylphenol hydroxylase
   O2 + 2 2-Octaprenylphenol => 2 2-Octaprenyl-6-hydroxyphenol  (cytosol)

262. isoheptadecanoyl-UDP-glucosyltransferase (monoglucosyl)
   UDP-glucose + 1,2-Diisoheptadecanoyl-sn-glycerol => UDP + Monoglucosyl-1,2 diisoheptadecanoylglycerol  (cytosol)

263. isoheptadecanoyl-UDP-glucosyltransferase (diglucosyl)
   UDP-glucose + Monoglucosyl-1,2 diisoheptadecanoylglycerol => UDP + Diglucosyl-1,2 diisoheptadecanoylglycerol  (cytosol)

264. isoheptadecanoyl-lipoteichoic acid synthesis (n=24), linked, unsubstituted, EC 2.7.8.12
   24 CDPglycerol + Diglucosyl-1,2 diisoheptadecanoylglycerol => 24 CMP + 24 H+ + Isoheptadecanoyllipoteichoic acid (n=24), linked, unsubstituted  (cytosol)

265. isoheptadecanoyl-lipoteichoic acid synthesis (n=24), linked, glucose substituted, EC 2.4.1.52
   24 UDP-glucose + Isoheptadecanoyllipoteichoic acid (n=24), linked, unsubstituted <=> 24 UDP + Isoheptadecanoyllipoteichoic acid (n=24), linked, glucose substituted  (cytosol)
   Genes: 1300223_._3_._peg_._2348 or 1300223_._3_._peg_._2349 or 1300223_._3_._peg_._2775 or 1300223_._3_._peg_._2776 or 1300223_._3_._peg_._786 or 1300223_._3_._peg_._787

266. isoheptadecanoyl-lipoteichoic acid synthesis (n=24), unlinked, D-alanine substituted
   24 ATP + 24 D-Alanine + Isoheptadecanoyllipoteichoic acid (n=24), linked, unsubstituted => 24 PPi + 24 AMP + 48 H+ + Isoheptadecanoyllipoteichoic acid (n=24), linked, D-alanine substituted  (cytosol)
   Genes: 1300223_._3_._peg_._1578

267. isoheptadecanoyl-lipoteichoic acid synthesis (n=24), linked, N-acetylglucosamine substituted, EC 2.7.8.-
   24 UDP-N-acetylglucosamine + Isoheptadecanoyllipoteichoic acid (n=24), linked, unsubstituted => 24 UDP + Isoheptadecanoyllipoteichoic acid (n=24), linked, N-acetyl-D-glucosamine  (cytosol)

268. Adenosine 3',5'-bisphosphate 3'-phosphohydrolase, EC 3.1.3.7
   H2O + Adenosine 3-5-bisphosphate => Phosphate + AMP  (cytosol)

269. Lysophospholipase L2 (2-acylglycerophosphoethanolamine, n-C18:0), EC 3.1.1.5
   H+ + Glycerophosphoethanolamine + ocdca => H2O + 2-Acyl-sn-glycero-3-phosphoethanolamine (n-C18:0)  (cytosol)

270. Phospholipase A1 (phosphatidylethanolamine, n-C18:0) (periplasm), EC 3.1.1.32
   H+ + ocdca + 2-Acyl-sn-glycero-3-phosphoethanolamine (n-C18:0) => H2O + phosphatidylethanolamine dioctadecanoyl  (cytosol)

271. CDP-glycerol:poly(glycerophosphate) glycerophosphotransferase, EC 2.7.8.12
   45 CDPglycerol + N-Acetyl-beta-D-mannosaminyl-1,4-N-acetyl-D- glucosaminyldiphosphoundecaprenol => 45 CMP + 45 H+ + Prenol-45n teichoic acid  (cytosol)

272. Poly(glycerol-phosphate) alpha-glucosyltransferase, EC 2.4.1.52
   45 UDP-glucose + Prenol-45n teichoic acid <=> 45 UDP + Prenol-45n teichoic acid-glucose substituted  (cytosol)
   Genes: 1300223_._3_._peg_._2348 or 1300223_._3_._peg_._2349 or 1300223_._3_._peg_._2775 or 1300223_._3_._peg_._2776 or 1300223_._3_._peg_._786 or 1300223_._3_._peg_._787

273. D-alanine-poly(phosphoribitol) ligase, EC 6.1.1.13
   45 ATP + 45 D-Alanine + Prenol-45n teichoic acid => 45 PPi + 45 AMP + 90 H+ + Prenol-45n teichoic acid-alanine substituted  (cytosol)
   Genes: 1300223_._3_._peg_._1575 and 1300223_._3_._peg_._1576 and 1300223_._3_._peg_._1578

274. 2-octaprenyl-6-methoxyphenol hydroxylase
   O2 + 2-Octaprenyl-6-methoxyphenol => H2O + 2-Octaprenyl-6-methoxy-1,4-benzoquinone  (cytosol)

275. Lysophospholipase L1 (2-acylglycerophosphoglycerol, n-C18:0) (periplasm), EC 3.1.1.5
   H+ + ocdca + Glycerophosphoglycerol => H2O + 1-Acyl-sn-glycero-3-phosphoglycerol octadecanoyl  (cytosol)

276. Phospholipase A2 (phosphatidylglycerol, n-C18:0) (periplasm), EC 3.1.1.4
   H+ + ocdca + 1-Acyl-sn-glycero-3-phosphoglycerol octadecanoyl => H2O + Phosphatidylglycerol dioctadecanoyl  (cytosol)

277. stearoyl-cardiolipin synthase
   2 Phosphatidylglycerol dioctadecanoyl => Glycerol + Stearoylcardiolipin (B. subtilis)  (cytosol)

278. anteisoheptadecanoyl-UDP-glucosyltransferase (monoglucosyl)
   UDP-glucose + 1,2-Dianteisoheptadecanoyl-sn-glycerol => UDP + Monoglucosyl-1,2 dianteisoheptadecanoylglycerol  (cytosol)

279. anteisoheptadecanoyl-UDP-glucosyltransferase (diglucosyl)
   UDP-glucose + Monoglucosyl-1,2 dianteisoheptadecanoylglycerol => UDP + Diglucosyl-1,2 dianteisoheptadecanoylglycerol  (cytosol)

280. anteisoheptadecanoyl-lipoteichoic acid synthesis (n=24), linked, unsubstituted, EC 2.7.8.12
   24 CDPglycerol + Diglucosyl-1,2 dianteisoheptadecanoylglycerol => 24 CMP + 24 H+ + Anteisoheptadecanoyllipoteichoic acid (n=24), linked, unsubstituted  (cytosol)

281. anteisoheptadecanoyl-lipoteichoic acid synthesis (n=24), linked, glucose substituted, EC 2.4.1.52
   24 UDP-glucose + Anteisoheptadecanoyllipoteichoic acid (n=24), linked, unsubstituted <=> 24 UDP + Anteisoheptadecanoyllipoteichoic acid (n=24), linked, glucose substituted  (cytosol)
   Genes: 1300223_._3_._peg_._2348 or 1300223_._3_._peg_._2349 or 1300223_._3_._peg_._2775 or 1300223_._3_._peg_._2776 or 1300223_._3_._peg_._786 or 1300223_._3_._peg_._787

282. anteisoheptadecanoyl-lipoteichoic acid synthesis (n=24), unlinked, D-alanine substituted
   24 ATP + 24 D-Alanine + Anteisoheptadecanoyllipoteichoic acid (n=24), linked, unsubstituted => 24 PPi + 24 AMP + 48 H+ + Anteisoheptadecanoyllipoteichoic acid (n=24), linked, D-alanine substituted  (cytosol)
   Genes: 1300223_._3_._peg_._1578

283. anteisoheptadecanoyl-lipoteichoic acid synthesis (n=24), linked, N-acetylglucosamine substituted, EC 2.7.8.-
   24 UDP-N-acetylglucosamine + Anteisoheptadecanoyllipoteichoic acid (n=24), linked, unsubstituted => 24 UDP + Anteisoheptadecanoyllipoteichoic acid (n=24), linked, N-acetyl-D-glucosamine  (cytosol)

284. stearoyl-UDP-glucosyltransferase (monoglucosyl)
   UDP-glucose + 1,2-Diacyl-sn-glycerol dioctadecanoyl => UDP + Monoglucosyl-1,2 distearoylglycerol  (cytosol)

285. stearoyl-UDP-glucosyltransferase (diglucosyl)
   UDP-glucose + Monoglucosyl-1,2 distearoylglycerol => UDP + Diglucosyl-1,2 distearoylglycerol  (cytosol)

286. stearoyl-lipoteichoic acid synthesis (n=24), linked, unsubstituted, EC 2.7.8.12
   24 CDPglycerol + Diglucosyl-1,2 distearoylglycerol => 24 CMP + 24 H+ + Stearoyllipoteichoic acid (n=24), linked, unsubstituted  (cytosol)

287. stearoyl-lipoteichoic acid synthesis (n=24), linked, glucose substituted, EC 2.4.1.52
   24 UDP-glucose + Stearoyllipoteichoic acid (n=24), linked, unsubstituted <=> 24 UDP + Stearoyllipoteichoic acid (n=24), linked, glucose substituted  (cytosol)
   Genes: 1300223_._3_._peg_._2348 or 1300223_._3_._peg_._2349 or 1300223_._3_._peg_._2775 or 1300223_._3_._peg_._2776 or 1300223_._3_._peg_._786 or 1300223_._3_._peg_._787

288. stearoyl-lipoteichoic acid synthesis (n=24), unlinked, D-alanine substituted
   24 ATP + 24 D-Alanine + Stearoyllipoteichoic acid (n=24), linked, unsubstituted => 24 PPi + 24 AMP + 48 H+ + Stearoyllipoteichoic acid (n=24), linked, D-alanine substituted  (cytosol)
   Genes: 1300223_._3_._peg_._1578

289. stearoyl-lipoteichoic acid synthesis (n=24), linked, N-acetylglucosamine substituted, EC 2.7.8.-
   24 UDP-N-acetylglucosamine + Stearoyllipoteichoic acid (n=24), linked, unsubstituted => 24 UDP + Stearoyllipoteichoic acid (n=24), linked, N-acetyl-D-glucosamine  (cytosol)

290. TECA4S
   H2O + 30 UDP-glucose + 30 UDP-N-acetyl-D-galactosamine => 30 UDP + 30 H+ + 30 UMP + tcam  (cytosol)

291. Methyltransferase, EC 2.1.1.-
   S-Adenosyl-L-methionine + Tetrahydropteroyltri-L-glutamate => S-Adenosyl-homocysteine + H+ + 5-Methyltetrahydropteroyltri-L-glutamate  (cytosol)
   Genes: 1300223_._3_._peg_._2598

292. S-adenosylmethione:2-demthylmenaquinone methyltransferase (menaquinone 7)
   S-Adenosyl-homocysteine + H+ + Menaquinone 7 => S-Adenosyl-L-methionine + 2dmmq7  (cytosol)

293. 1,4-dihydroxy-2-naphthoate octaprenyltransferase
   NADH + CO2 + PPi + H+ + 2dmmq7 => NAD + 1-4-Dihydroxy-2-naphthoate + all-trans-Heptaprenyl diphosphate  (cytosol)

294. biotin-carboxyl-carrier-protein:carbon-dioxide ligase (ADP-forming), EC 6.3.4.14
   ATP + H2CO3 + Holo-[carboxylase] <=> ADP + Phosphate + H+ + Carboxybiotin-carboxyl-carrier protein  (cytosol)
   Genes: 1300223_._3_._peg_._2331 and 1300223_._3_._peg_._2333

295. Acetyl-CoA:carbon-dioxide ligase (ADP-forming), EC 6.4.1.2
   Acetyl-CoA + Carboxybiotin-carboxyl-carrier protein => Malonyl-CoA + Holo-[carboxylase]  (cytosol)
   Genes: 1300223_._3_._peg_._2334 and 1300223_._3_._peg_._2335

296. glycogen synthase (ADPGlc), EC 2.4.1.21
   ADPglucose + glycogen(n-1) <=> ADP + Glycogen  (cytosol)
   Genes: 1300223_._3_._peg_._2919

297. 1,4-alpha-glucan-branching enzyme
   Phosphate + Glycogen <=> Glucose-1-phosphate + glycogen(n-1)  (cytosol)
   Genes: 1300223_._3_._peg_._2920